Path2Models BMID000000140381: Lipopolysaccharide biosynthesis
Organism: Leptothrix cholodnii (strain ATCC 51168 / LMG 8142 / SP-6)
16 reactions and 22 genes.
The model assigns no subsystems; reactions are grouped by the KEGG pathway of their KEGG reaction, so a group may be only a fragment of its pathway. Arrows are two-way because the pipeline did not curate directions.

1. D-glycero-beta-D-manno-heptose-7-phosphate aldose-ketose-isomerase (MNXR4759_i), EC 5.3.1.28
   sedoheptulose 7-phosphate(2-) ⇌ D-glycero-beta-D-manno-heptose 7-phosphate  (intracellular)
   Genes: Lcho_1638

2. D-glycero-beta-D-manno-heptose 1,7-bisphosphate 7-phosphohydrolase (MNXR2786_i), EC 3.1.3.82
   D-glycero-beta-D-manno-heptose 1,7-bisphosphate + H2O ⇌ D-glycero-beta-D-manno-heptose 1-phosphate + phosphate  (intracellular)
   Genes: Lcho_0214

3. R05146 (MNXR37169_i), EC 2.3.1.-
   (KDO)2-(lauroyl)-lipid IVA + holo-[acyl-carrier protein] ⇌ a dodecanoyl-[acp] + (KDO)2-lipid IVA  (intracellular)
   Genes: Lcho_0127 or Lcho_0128

4. CMP-3-deoxy-D-manno-oct-2-ulosonate:(KDO)-lipid IVA 3-deoxy-D-manno-oct-2-ulosonate transferase (MNXR3620_i), EC 2.4.99.13
   H(+) + CMP + (KDO)2-lipid IVA ⇌ (KDO)-lipid IVA + CMP-3-deoxy-D-manno-octulosonate  (intracellular)
   Genes: Lcho_2442 or MetaCyc_GHYL_2479_MONOMER

5. CTP:3-deoxy-D-manno-octulosonate cytidylyltransferase (MNXR3174_i), EC 2.7.7.38
   H(+) + diphosphate(3-) + CMP-3-deoxy-D-manno-octulosonate ⇌ CTP(3-) + 3-deoxy-D-manno-octulosonate  (intracellular)
   Genes: Lcho_2557 or MetaCyc_GHYL_2599_MONOMER

6. 3-Deoxy-D-manno-octulosonate-8-phosphate 8-phosphohydrolase (MNXR3175_i), EC 3.1.3.45
   phosphate + 3-deoxy-D-manno-octulosonate ⇌ 8-phosphonato-3-deoxy-D-manno-oct-2-ulosonate(3-) + H2O  (intracellular)
   Genes: Lcho_0183 or MetaCyc_GHYL_183_MONOMER

7. phosphoenolpyruvate:D-arabinose-5-phosphate C-(1-carboxyvinyl)transferase (phosphate-hydrolysing, 2-carboxy-2-oxoethyl-forming) (MNXR3176_i), EC 2.5.1.55, 4.1.2.16
   D-arabinose 5-phosphate + H2O + phosphoenolpyruvate ⇌ 8-phosphonato-3-deoxy-D-manno-oct-2-ulosonate(3-) + phosphate  (intracellular)
   Genes: Lcho_1175 or MetaCyc_GHYL_1192_MONOMER

8. CMP-3-deoxy-D-manno-oct-2-ulosonate:lipid IVA 3-deoxy-D-manno-oct-2-ulosonate transferase (MNXR3619_i), EC 2.4.99.12
   H(+) + (KDO)-lipid IVA + CMP ⇌ lipid IVA(4-) + CMP-3-deoxy-D-manno-octulosonate  (intracellular)
   Genes: Lcho_2442 or MetaCyc_GHYL_2479_MONOMER

9. ATP:2,3,2',3'-tetrakis(3-hydroxytetradecanoyl)-D-glucosaminyl-beta-D-1,6-glucosaminyl-alpha-phosphate 4-O'-phosphotransferase (MNXR5010_i), EC 2.7.1.130
   H(+) + lipid IVA(4-) + ADP ⇌ lipid A disaccharide + ATP  (intracellular)
   Genes: Lcho_2555 or MetaCyc_GHYL_2597_MONOMER

10. UDP-2,3-bis(3-hydroxytetradecanoyl)glucosamine:2,3-bis-(3-hydroxytetradecanoyl)-alpha-D-glucosaminyl-1-phosphate 2,3-bis(3-hydroxytetradecanoyl)-glucosaminyltransferase (MNXR55674_i), EC 2.4.1.182
   H(+) + lipid A disaccharide + UDP ⇌ UDP-2,3-bis(3-hydroxytetradecanoyl)-D-glucosamine(2-) + lipid X(2-)  (intracellular)
   Genes: Lcho_2837 or MetaCyc_GHYL_2883_MONOMER

11. UDP-2,3-bis[(3R)-3-hydroxymyristoyl]-alpha-D-glucosamine 2,3-bis[(3R)-3-hydroxymyristoyl]-beta-D-glucosaminyl 1-phosphate phosphohydrolase (MNXR5314_i), EC 3.6.1.54
   2 H(+) + lipid X(2-) + UMP(2-) ⇌ UDP-2,3-bis(3-hydroxytetradecanoyl)-D-glucosamine(2-) + H2O  (intracellular)
   Genes: Lcho_1666 or MetaCyc_GHYL_1685_MONOMER

12. (3R)-3-hydroxymyristoyl-[acyl-carrier protein]:UDP-3-O-[(3R)-3-hydroxymyristoyl]-alpha-D-glucosamine N-acetyltransferase (MNXR36061_i), EC 2.3.1.191
   UDP-2,3-bis(3-hydroxytetradecanoyl)-D-glucosamine(2-) + holo-[acyl-carrier protein] ⇌ (3R)-3-Hydroxytetradecanoyl-[acyl-carrier protein] + UDP-3-O-[(3R)-3-hydroxytetradecanoyl]-D-glucosamine(1-)  (intracellular)
   Genes: Lcho_2840

13. (R)-3-Hydroxytetradecanoly-[acyl-carrier-protein]:UDP-N-acetyl-glucosamine 3-O-(3-hydroxytetradecanoyl)transferase (MNXR36064_i), EC 2.3.1.129
   UDP-3-O-[(3R)-3-hydroxytetradecanoyl]-N-acetyl-alpha-D-glucosamine + holo-[acyl-carrier protein] ⇌ (3R)-3-Hydroxytetradecanoyl-[acyl-carrier protein] + UDP-N-acetyl-alpha-D-glucosamine(2-)  (intracellular)
   Genes: Lcho_2838

14. UDP-3-O-[(3R)-3-hydroxymyristoyl]-N-acetylglucosamine amidohydrolase (MNXR56025_i), EC 3.5.1.108
   H2O + UDP-3-O-[(3R)-3-hydroxytetradecanoyl]-N-acetyl-alpha-D-glucosamine ⇌ UDP-3-O-[(3R)-3-hydroxytetradecanoyl]-D-glucosamine(1-) + acetate  (intracellular)
   Genes: Lcho_0528 or MetaCyc_GHYL_533_MONOMER

15. D-glycero-alpha-D-manno-heptose 1,7-bisphosphate 7-phosphohydrolase (MNXR9056_i), EC 3.1.3.83
   H2O + D-glycero-alpha-D-manno-heptose 1,7-bisphosphate ⇌ D-glycero-alpha-D-manno-heptose 1-phosphate + phosphate  (intracellular)
   Genes: Lcho_0214

16. D-glycero-alpha-D-manno-heptose 7-phosphate aldose-ketose-isomerase (MNXR19003_i), EC 5.3.1.28
   sedoheptulose 7-phosphate(2-) ⇌ D-glycero-alpha-D-manno-heptose 7-phosphate  (intracellular)
   Genes: Lcho_1638